One subsystem of S11_minglc_871_04-11-2021 (andreas-wagner-uzh/community-assembly-2022), a genome-scale metabolic model of an organism or community that the file does not name: 10 reactions.
The model file names no subsystems; reactions are grouped by the subsystem or pathway that their identifiers have in BiGG, VMH, KEGG or MetaCyc, so a group may be only a fragment of its pathway.

reaction | equation | compartment | EC | gene rule | PMID
2-Dehydro-3-deoxy-L-arabinonate hydro-lyase | 2-Dehydro-3-deoxy-L-pentonate <=> H2O + 2,5-Dioxopentanoate | cytosol | - | - | -
5-Dehydro-4-deoxy-D-glucarate hydro-lyase (decarboxylating) | 5dh4dglc <=> H2O + CO2 + 2,5-Dioxopentanoate | cytosol | - | - | -
rxn06670 | NAD + 2-Dehydro-3-deoxy-L-pentonate <=> NADH + H+ + (4S)-5-Hydroxy-2,4-dioxopentanoate | cytosol | - | - | -
myo-Inositol:oxygen oxidoreductase | O2 + inost => H2O + glcur | cytosol | - | - | -
L-Dehydroascorbate lactonohydrolase | H2O + Dehydroascorbate => 23doguln | cytosol | - | - | -
D-Glucuronolactone:NAD+ oxidoreductase | 2 H2O + NAD + Glucurone <=> NADH + H+ + glcr | cytosol | - | - | -
D-glucarate hydro-lyase | glcr <=> H2O + 2-Dehydro-3-deoxy-D-glucarate | cytosol | - | - | -
rxn07495 | galctn-L => H2O + L-Galactono-1,4-lactone | cytosol | - | - | -
L-Galactono-1,4-lactone:oxygen 3-oxidoreductase | O2 + L-Galactono-1,4-lactone => H2O2 + L-Ascorbate | cytosol | - | - | -
NADH:monodehydroascorbate oxidoreductase | NAD + 2 L-Ascorbate => NADH + H+ + 2 Monodehydroascorbate | cytosol | - | - | -

Subsystem: Ascorbate and aldarate metabolism